One subsystem of 1108812.3 (emmamglass/ProbioticsAndWomensHealth), a genome-scale metabolic model of Mycobacterium longobardum: 38 reactions.
The model file names no subsystems; reactions are grouped by the subsystem or pathway that their identifiers have in BiGG, VMH, KEGG or MetaCyc, so a group may be only a fragment of its pathway.

- BIOT [extracellular] <-> BIOT [cytosol]. TRANS-RXN0-240.cp, no gene assigned.
- 3 H+ [extracellular] + 2 Na+ [extracellular] <-> 2 Na+ [cytosol] + 3 H+ [cytosol]. sodium proton antiporter (H:NA is 1.5) (periplasm), no gene assigned.
- Riboflavin [extracellular] <-> Riboflavin [cytosol]. Riboflavin permease, no gene assigned.
- L-Tyrosine [extracellular] <-> L-Tyrosine [cytosol]. L-tyrosine transport via diffusion (extracellular to periplasm), no gene assigned.
- Nicotinamide [extracellular] <-> Nicotinamide [cytosol]. Nicotinamide Transport, no gene assigned.
- Mg [extracellular] <-> Mg [cytosol]. magnesium transport in/out via permease (no H+) (EC 1.A.35.-.-), no gene assigned.
- H2O [extracellular] + Mn2+ [extracellular] + ATP [cytosol] <-> Mn2+ [cytosol] + ADP [cytosol] + Phosphate [cytosol] + H+ [cytosol]. Abc-Type Manganese Permease Complex (EC 3.6.3.35, 3.A.1.15.-, 7.2.2.c), no gene assigned.
- Adenosine [extracellular] <-> Adenosine [cytosol]. adenosine transport via diffusion (extracellular to periplasm), no gene assigned.
- Isocitrate [extracellular] + Citrate [extracellular] <-> Citrate [cytosol] + Isocitrate [cytosol]. Tricarboxylate Transport Protein, no gene assigned.
- D-mannose-6-phosphate [extracellular] + H+ [extracellular] <-> H+ [cytosol] + D-mannose-6-phosphate [cytosol]. MAN6P transport in/out via proton symport, no gene assigned.
- 2 Phosphate [extracellular] + D-mannose-6-phosphate [extracellular] <-> 2 Phosphate [cytosol] + D-mannose-6-phosphate [cytosol]. Mannose-6-phosphate transport via phosphate antiport (periplasm), no gene assigned.
- 2 L-Methionine [extracellular] + 2 H+ [extracellular] <-> 2 L-Methionine [cytosol] + 2 H+ [cytosol]. Cotransport of L-methionine and H+, no gene assigned.
- Ca2+ [extracellular] <-> Ca2+ [cytosol]. calcium (Ca+2) transport via diffusion (extracellular to periplasm), no gene assigned.
- Co2+ [extracellular] + H2O [extracellular] + ATP [cytosol] <-> ADP [cytosol] + Phosphate [cytosol] + H+ [cytosol] + Co2+ [cytosol]. Rxnbwi-115367.Ce, no gene assigned.
- Cytosine [extracellular] <-> Cytosine [cytosol]. cytosine transport via diffusion (extracellular to periplasm), no gene assigned.
- 2 H+ [extracellular] + 2 L-Leucine [extracellular] <-> 2 H+ [cytosol] + 2 L-Leucine [cytosol]. Cotransport of L-leucine and H+, no gene assigned.
- Pyridoxol [extracellular] + H2O [cytosol] + ATP [cytosol] -> ADP [cytosol] + Phosphate [cytosol] + H+ [cytosol] + Pyridoxol [cytosol]. Pyridoxine active transporter, no gene assigned.
- Choline [extracellular] + H2O [extracellular] + ATP [cytosol] -> ADP [cytosol] + Phosphate [cytosol] + H+ [cytosol] + Choline [cytosol]. Choline Transport Via Abc System, no gene assigned.
- 2 Cl- [extracellular] + H+ [extracellular] <-> H+ [cytosol] + 2 Cl- [cytosol]. Chloride/Proton Antiport, no gene assigned.
- 2 NADPH [cytosol] + O2 [cytosol] + 14 H+ [cytosol] -> 2 H2O [extracellular] + 2 NADP [cytosol] + 12 H+ [extracellular]. Light_rxn_1, no gene assigned.
- 2 L-Phenylalanine [extracellular] + 2 H+ [extracellular] <-> 2 L-Phenylalanine [cytosol] + 2 H+ [cytosol]. Cotransport of L-phenylalanine and H+, no gene assigned.
- L-Tryptophan [extracellular] <-> L-Tryptophan [cytosol]. tryptophan uptake, no gene assigned.
- Folate [extracellular] <-> Folate [cytosol]. Folate Transport (Plasma Membrane), no gene assigned.
- Thiamin [extracellular] <-> Thiamin [cytosol]. Thiamine transport via diffusion (extracellular to periplasm), no gene assigned.
- L-Glutamate [extracellular] + L-Proline [extracellular] <-> L-Glutamate [cytosol] + L-Proline [cytosol]. -, no gene assigned.
- L-Glutamate [extracellular] + L-Aspartate [extracellular] <-> L-Glutamate [cytosol] + L-Aspartate [cytosol]. aspartate-glutamate peroxisomal shuttle, no gene assigned.
- 2 L-Serine [extracellular] + 2 H+ [extracellular] <-> 2 L-Serine [cytosol] + 2 H+ [cytosol]. Cotransport of L-serine and H+, no gene assigned.
- D-Glucose [extracellular] + Phosphoenolpyruvate [cytosol] -> Pyruvate [cytosol] + D-glucose-6-phosphate [cytosol]. D-glucose transport via PEP:Pyr PTS (periplasm), no gene assigned.
- L-Lysine [extracellular] + H+ [extracellular] <-> L-Lysine [cytosol] + H+ [cytosol]. L-Lysine Transport Out Via Proton Antiport Reversible, no gene assigned.
- 2 Glycine [extracellular] + 2 H+ [extracellular] <-> 2 Glycine [cytosol] + 2 H+ [cytosol]. Cotransport of L-glycine and H+, no gene assigned.
- 2 L-Alanine [extracellular] + 2 H+ [extracellular] <-> 2 L-Alanine [cytosol] + 2 H+ [cytosol]. Cotransport of L-alanine and H+, no gene assigned.
- 2 H+ [extracellular] + 2 L-Cysteine [extracellular] <-> 2 H+ [cytosol] + 2 L-Cysteine [cytosol]. Cotransport of L-cysteine and H+, no gene assigned.
- L-Isoleucine [extracellular] + Na+ [extracellular] <-> L-Isoleucine [cytosol] + Na+ [cytosol]. L-Isoleucine Transport In Via Sodium Symport, no gene assigned.
- 2 H+ [extracellular] + 2 L-Histidine [extracellular] <-> 2 H+ [cytosol] + 2 L-Histidine [cytosol]. Cotransport of L-histidine and H+, no gene assigned.
- L-Threonine [extracellular] + Na+ [extracellular] <-> L-Threonine [cytosol] + Na+ [cytosol]. L-threonine  via sodium symport (periplasm), no gene assigned.
- L-Arginine [extracellular] + L-Glutamine [extracellular] <-> L-Arginine [cytosol] + L-Glutamine [cytosol]. sodium independent glutamine/arginine exchange, no gene assigned.
- L-Asparagine [extracellular] <-> L-Asparagine [cytosol]. Trans-Rxnbwi-115362.Ce.Maizeexp.Asn_Asn, no gene assigned.
- L-Valine [extracellular] + Na+ [extracellular] <-> L-Valine [cytosol] + Na+ [cytosol]. L-Valine Transport In Via Sodium Symport, no gene assigned.

Subsystem: Transport